AGORA2 Staphylococcus aureus M1248: Cell wall biosynthesis
Organism: Staphylococcus aureus M1248
74 reactions and 32 genes.

reaction | equation | compartment | EC | gene rule | PMID
CDP-glycerol polyglycerophosphate glycerophosphotransferase | N-Acetyl-beta-D-mannosaminyl-1,4-N-acetyl-D- glucosaminyldiphosphoundecaprenol + 45 CDPglycerol <-> 45 CMP + 45 H+ + Prenol-45n teichoic acid | cytosol | - | unknown gene and U7C_RS06905 | -
D-alanine-polyphosphoribitol ligase | 45 D-alanine + 45 ATP + Prenol-45n teichoic acid -> 45 AMP + 45 H2O + 45 Diphosphate + Prenol-45n teichoic acid-alanine substituted | cytosol | - | U7C_RS08130 and U7C_RS08125 and U7C_RS08140 and U7C_RS08135 | -
Teichoic acid D-alanine substituted export | Peptidoglycan polymer (n-1 subunits) + Prenol-45n teichoic acid-alanine substituted <-> glycerol teichoic acid (n=45), linked, D-ala substituted + Undecaprenyl phosphate | cytosol | - | (U7C_RS12915 or U7C_RS06895) and (U7C_RS12910 or U7C_RS06900) | -
UDP-N-acetylglucosamine:undecaprenylphosphate N-acetylglucosamine -1-phosphate transferase | UDP-N-acetyl-alpha-D-glucosamine(2-) + Undecaprenyl phosphate -> UMP + Undecaprenyl diphospho N-acetyl-glucosamine | cytosol | 2.7.8.33 | U7C_RS07440 | -
Minor teichoic acid synthesis (n=30) | H2O + 30 UDP-N-acetyl-D-galactosamine(2-) + 30 UDPglucose <-> minor teichoic acid (acetylgalactosamine glucose phosphate, n=30) + 30 UDP + 30 UMP | cytosol | - | - | -
teichuronic acid n=45 unlinked GalNAc-GlcA repeated | 45 UDP-N-acetyl-D-galactosamine(2-) + 45 UDP-D-glucuronate <-> 45 H+ + teichuronic acid (GlcA + GalNac, 45 repeating unit) + 45 UDP + 45 UMP | cytosol | - | unknown genes and U7C_RS04455 and unknown genes | -
phospho-N-acetylmuramoyl-pentapeptide-transferase (gamma-glutamate) | UDP-N-acetylmuramoyl-L-alanyl-gamma-D-glutamyl-L-lysyl-D-alanyl-D-alanine + Undecaprenyl phosphate -> Undecaprenyl-diphospho-N-acetylmuramoyl-L-alanyl-gamma-D-glutamyl-L-lysyl-D-alanyl-D-alanine + UMP | cytosol | 2.7.8.13 | U7C_RS09355 | -
UDP-N-acetylglucosamine-N-acetylmuramyl-(pentapeptide)pyrophosphoryl-undecaprenol N-acetylglucosamine transferase | Undecaprenyl-diphospho-N-acetylmuramoyl-L-alanyl-gamma-D-glutamyl-L-lysyl-D-alanyl-D-alanine + UDP-N-acetyl-alpha-D-glucosamine(2-) -> H+ + Undecaprenyl-diphospho-N-acetylmuramoyl-(N-acetylglucosamine)-L-alanyl-gamma-D-glutamyl-L-lysyl-D-alanyl-D-alanine + UDP | cytosol | 2.4.1.227 | U7C_RS10525 | -
glutamine synthetase (uaaGgla) | ATP + Ammonium + Undecaprenyl-diphospho-N-acetylmuramoyl-(N-acetylglucosamine)-L-alanyl-gamma-D-glutamyl-L-lysyl-D-alanyl-D-alanine -> ADP + H+ + phosphate + Undecaprenyl-diphospho-N-acetylmuramoyl-(N-acetylglucosamine)-L-alanyl-D-isoglutaminyl-L-lysyl-D-alanyl-D-alanine | cytosol | 6.3.1.2 | U7C_RS09985 | -
phospho-N-acetylmuramoyl-pentapeptide-transferase (meso-2,6-diaminopimelate) | Undecaprenyl phosphate + UDP-N-acetylmuramoyl-L-alanyl-D-glutamyl-meso-2,6-diaminopimeloyl-D-alanyl-D-alanine -> Undecaprenyl-diphospho-N-acetylmuramoyl-L-alanyl-D-glutamyl-meso-2,6-diaminopimeloyl-D-alanyl-D-alanine + UMP | cytosol | 2.7.8.13 | U7C_RS09355 | -
UDP-N-acetylglucosamine-N-acetylmuramyl-(pentapeptide)pyrophosphoryl-undecaprenol N-acetylglucosamine transferase | UDP-N-acetyl-alpha-D-glucosamine(2-) + Undecaprenyl-diphospho-N-acetylmuramoyl-L-alanyl-D-glutamyl-meso-2,6-diaminopimeloyl-D-alanyl-D-alanine -> H+ + Undecaprenyl-diphospho-N-acetylmuramoyl-(N-acetylglucosamine)-L-ala-D-glu-meso-2,6-diaminopimeloyl-D-ala-D-ala + UDP | cytosol | 2.4.1.227 | U7C_RS10525 | -
glutamine synthetase (uaagmda) | ATP + Ammonium + Undecaprenyl-diphospho-N-acetylmuramoyl-(N-acetylglucosamine)-L-ala-D-glu-meso-2,6-diaminopimeloyl-D-ala-D-ala -> ADP + H+ + phosphate + Undecaprenyl-diphospho-N-acetylmuramoyl-(N-acetylglucosamine)-L-alanyl-D-glutaminyl-meso-2,6-diaminopimeloyl-D-alanyl-D-alanine | cytosol | 6.3.1.2 | U7C_RS09985 | -
Peptidoglycan subunit synthesis | Peptidoglycan polymer (n-1 subunits) + H+ + Undecaprenyl-diphospho-N-acetylmuramoyl-(N-acetylglucosamine)-L-ala-D-glu-meso-2,6-diaminopimeloyl-D-ala-D-ala -> Peptidoglycan polymer (n subunits) + CO2 + Undecaprenyl diphosphate | cytosol | - | U7C_RS12055 or U7C_RS10675 | -
undecaprenyl-diphosphatase | H2O + Undecaprenyl diphosphate -> H+ + phosphate + Undecaprenyl phosphate | cytosol | 3.6.1.27 | U7C_RS07125 | -
Teichoic acid glucose substituted export | Peptidoglycan polymer (n-1 subunits) + Prenol-45n teichoic acid-glucose substituted <-> glycerol teichoic acid (n=45), linked, glucose substituted + Undecaprenyl phosphate | cytosol | - | (U7C_RS06895 or U7C_RS12915) and (U7C_RS06900 or U7C_RS12910) | -
Teichoic acid unsubstituted export | Peptidoglycan polymer (n-1 subunits) + Prenol-45n teichoic acid <-> glycerol teichoic acid (n=45), linked, unsubstituted + Undecaprenyl phosphate | cytosol | - | (U7C_RS06900 or U7C_RS12910) and (U7C_RS06895 or U7C_RS12915) | -
Polyglycerol-phosphate alpha-glucosyltransferase | Prenol-45n teichoic acid + 45 UDPglucose <-> 45 H+ + Prenol-45n teichoic acid-glucose substituted + 45 UDP | cytosol | - | U7C_RS06540 or U7C_RS17860 or U7C_RS06545 | -
glucosamine-1-phosphate N-acetyltransferase | Acetyl-CoA + D-Glucosamine 1-phosphate -> N-Acetyl-D-glucosamine 1-phosphate + CoA + H+ | cytosol | 2.3.1.157 | 1158479.3.421_5_4.peg | -
glutamine synthetase (uaaAgld) | ATP + Ammonium + Undecaprenyl-diphospho-N-acetylmuramoyl-(N-acetylglucosamine)-L-alanyl-D-glutamyl-L-lysyl-D-alanyl-D-alanine -> ADP + H+ + phosphate + Undecaprenyl-diphospho-N-acetylmuramoyl-(N-acetylglucosamine)-L-alanyl-D-glutaminyl-L-lysyl-D-alanyl-D-alanine | cytosol | 6.3.1.2 | U7C_RS09985 | -
Hexadecanoyl(palmitoyl)-glycerol-3-phosphate O-acyltransferase | Glycerol 3-phosphate + fa6coa,Iso-C16:0 CoA Isohexadecanoyl-CoA <-> 1-hexadecanoyl-sn-glycerol 3-phosphate + CoA | cytosol | - | U7C_RS10210 and U7C_RS09585 | -
isoheptadecanoyl-UDP-glucosyltransferase (monoglucosyl) | 1,2-Diisoheptadecanoyl-sn-glycerol + UDPglucose <-> H+ + Monoglucosyl-1,2 diisoheptadecanoylglycerol + UDP | cytosol | - | U7C_RS08540 | -
isoheptadecanoyl-UDP-glucosyltransferase (diglucosyl) | Monoglucosyl-1,2 diisoheptadecanoylglycerol + UDPglucose <-> Diglucosyl-1,2 diisoheptadecanoylglycerol + H+ + UDP | cytosol | - | U7C_RS08540 | -
isoheptadecanoyl-lipoteichoic acid synthesis (n=24), linked, unsubstituted | 24 CDPglycerol + Diglucosyl-1,2 diisoheptadecanoylglycerol <-> 24 CMP + 24 H+ + Isoheptadecanoyllipoteichoic acid (n=24), linked, unsubstituted | cytosol | 2.7.8.12 | - | -
Isoheptadecanoyl-lipoteichoic acid synthesis n=24 linked glucose substituted | Isoheptadecanoyllipoteichoic acid (n=24), linked, unsubstituted + 24 UDPglucose <-> 24 H+ + Isoheptadecanoyllipoteichoic acid (n=24), linked, glucose substituted + 24 UDP | cytosol | - | U7C_RS06540 or U7C_RS17860 or U7C_RS06545 | -
Isoheptadecanoyl-lipoteichoic acid synthesis n=24 unlinked D-alanine substituted | 24 D-alanine + 24 ATP + Isoheptadecanoyllipoteichoic acid (n=24), linked, unsubstituted -> 24 AMP + 24 H2O + Isoheptadecanoyllipoteichoic acid (n=24), linked, D-alanine substituted + 24 Diphosphate | cytosol | - | U7C_RS08140 | -
isoheptadecanoyl-lipoteichoic acid synthesis (n=24), linked, N-acetylglucosamine substituted | Isoheptadecanoyllipoteichoic acid (n=24), linked, unsubstituted + 24 UDP-N-acetyl-alpha-D-glucosamine(2-) <-> 24 H+ + Isoheptadecanoyllipoteichoic acid (n=24), linked, N-acetyl-D-glucosamine + 24 UDP | cytosol | 2.7.8.- | U7C_RS07440 | -
isopentadecanoyl-UDP-glucosyltransferase (monoglucosyl) | 1,2-Diisopentadecanoyl-sn-glycerol + UDPglucose <-> H+ + Monoglucosyl-1,2 diisopentadecanoylglycerol + UDP | cytosol | - | U7C_RS08540 | -
isopentadecanoyl-UDP-glucosyltransferase (diglucosyl) | Monoglucosyl-1,2 diisopentadecanoylglycerol + UDPglucose <-> Diglucosyl-1,2 diisopentadecanoylglycerol + H+ + UDP | cytosol | - | U7C_RS08540 | -
isotetradecanoyl-UDP-glucosyltransferase (monoglucosyl) | 1,2-Diisotetradecanoyl-sn-glycerol + UDPglucose <-> H+ + Monoglucosyl-1,2 diisotetradecanoylglycerol + UDP | cytosol | - | U7C_RS08540 | -
isotetradecanoyl-UDP-glucosyltransferase (diglucosyl) | Monoglucosyl-1,2 diisotetradecanoylglycerol + UDPglucose <-> Diglucosyl-1,2 diisotetradecanoylglycerol + H+ + UDP | cytosol | - | U7C_RS08540 | -
isohexadecanoyl-UDP-glucosyltransferase (monoglucosyl) | 1,2-Diisohexadecanoyl-sn-glycerol + UDPglucose <-> H+ + Monoglucosyl-1,2 diisohexadecanoylglycerol + UDP | cytosol | - | U7C_RS08540 | -
isohexadecanoyl-UDP-glucosyltransferase (diglucosyl) | Monoglucosyl-1,2 diisohexadecanoylglycerol + UDPglucose <-> Diglucosyl-1,2 diisohexadecanoylglycerol + H+ + UDP | cytosol | - | U7C_RS08540 | -
Myristoyl-UDP-glucosyltransferase monoglucosyl | 1,2-Diacyl-sn-glycerol (ditetradecanoyl, n-C14:0) + UDPglucose <-> H+ + Monoglucosyl-1,2 dimyristoylglycerol + UDP | cytosol | - | U7C_RS08540 | -
Myristoyl-UDP-glucosyltransferase diglucosyl | Monoglucosyl-1,2 dimyristoylglycerol + UDPglucose <-> Diglucosyl-1,2 dimyristoylglycerol + H+ + UDP | cytosol | - | U7C_RS08540 | -
phosphoglucosamine mutase | D-Glucosamine 1-phosphate <-> D-Glucosamine 6-phosphate | cytosol | 5.4.2.10 | 1158479.3.2071_3.peg or 1158479.3.2398_3.peg | -
Palmitoyl-UDP-glucosyltransferase monoglucosyl | 1,2-Diacyl-sn-glycerol (dihexadecanoyl, n-C16:0) + UDPglucose <-> H+ + Monoglucosyl-1,2 dipalmitoylglycerol + UDP | cytosol | - | U7C_RS08540 | -
Palmitoyl-UDP-glucosyltransferase diglucosyl | Monoglucosyl-1,2 dipalmitoylglycerol + UDPglucose <-> Diglucosyl-1,2 dipalmitoylglycerol + H+ + UDP | cytosol | - | U7C_RS08540 | -
Stearoyl-glycerol-3-phosphate O-acyltransferase | Glycerol 3-phosphate + Stearoyl-CoA (n-C18:0CoA) -> 1-octadecanoyl-sn-glycerol 3-phosphate + CoA | cytosol | - | U7C_RS09585 and U7C_RS10210 | -
Stearoyl-UDP-glucosyltransferase monoglucosyl | 1,2-Diacyl-sn-glycerol (dioctadecanoyl, n-C18:0) + UDPglucose -> H+ + Monoglucosyl-1,2 distearoylglycerol + UDP | cytosol | - | U7C_RS08540 | -
Stearoyl-UDP-glucosyltransferase diglucosyl | Monoglucosyl-1,2 distearoylglycerol + UDPglucose -> Diglucosyl-1,2 distearoylglycerol + H+ + UDP | cytosol | - | U7C_RS08540 | -
stearoyl-lipoteichoic acid synthesis (n=24), linked, unsubstituted | 24 CDPglycerol + Diglucosyl-1,2 distearoylglycerol <-> 24 CMP + 24 H+ + Stearoyllipoteichoic acid (n=24), linked, unsubstituted | cytosol | 2.7.8.12 | - | -
Stearoyl-lipoteichoic acsd synthesis n=24 linked glucose substituted | Stearoyllipoteichoic acid (n=24), linked, unsubstituted + 24 UDPglucose <-> 24 H+ + Stearoyllipoteichoic acid (n=24), linked, glucose substituted + 24 UDP | cytosol | - | U7C_RS17860 or U7C_RS06540 or U7C_RS06545 | -
Stearoyl-lipoteichoic acid synthesis n=24 unlinked D-alanine substituted | 24 D-alanine + 24 ATP + Stearoyllipoteichoic acid (n=24), linked, unsubstituted -> 24 AMP + 24 H2O + 24 Diphosphate + Stearoyllipoteichoic acid (n=24), linked, D-alanine substituted | cytosol | - | U7C_RS08140 | -
stearoyl-lipoteichoic acid synthesis (n=24), linked, N-acetylglucosamine substituted | Stearoyllipoteichoic acid (n=24), linked, unsubstituted + 24 UDP-N-acetyl-alpha-D-glucosamine(2-) <-> 24 H+ + Stearoyllipoteichoic acid (n=24), linked, N-acetyl-D-glucosamine + 24 UDP | cytosol | 2.7.8.- | U7C_RS07440 | -
Tetradecanoyl-CoA(myristoyl)-glycerol-3-phosphate O-acyltransferase | Glycerol 3-phosphate + Tetradecanoyl-CoA (n-C14:0CoA) <-> 1-tetradecanoyl-sn-glycerol 3-phosphate + CoA | cytosol | - | U7C_RS09585 and U7C_RS10210 | -
anteisoheptadecanoyl-lipoteichoic acid synthesis (n=24), linked, unsubstituted | 24 CDPglycerol + Diglucosyl-1,2 dianteisoheptadecanoylglycerol <-> Anteisoheptadecanoyllipoteichoic acid (n=24), linked, unsubstituted + 24 CMP + 24 H+ | cytosol | 2.7.8.12 | - | -
Anteisoheptadecanoyl-lipoteichoic acid synthesis n=24 linked glucose substituted | Anteisoheptadecanoyllipoteichoic acid (n=24), linked, unsubstituted + 24 UDPglucose <-> Anteisoheptadecanoyllipoteichoic acid (n=24), linked, glucose substituted + 24 H+ + 24 UDP | cytosol | - | U7C_RS06545 or U7C_RS06540 or U7C_RS17860 | -
Anteisoheptadecanoyl-lipoteichoic acid synthesis n=24 unlinked D-alanine substituted | Anteisoheptadecanoyllipoteichoic acid (n=24), linked, unsubstituted + 24 D-alanine + 24 ATP -> Anteisoheptadecanoyllipoteichoic acid (n=24), linked, D-alanine substituted + 24 AMP + 24 H2O + 24 Diphosphate | cytosol | - | U7C_RS08140 | -
anteisoheptadecanoyl-lipoteichoic acid synthesis (n=24), linked, N-acetylglucosamine substituted | Anteisoheptadecanoyllipoteichoic acid (n=24), linked, unsubstituted + 24 UDP-N-acetyl-alpha-D-glucosamine(2-) <-> Anteisoheptadecanoyllipoteichoic acid (n=24), linked, N-acetyl-D-glucosamine + 24 H+ + 24 UDP | cytosol | 2.7.8.- | U7C_RS07440 | -
Myristoyl-lipoteichoic acid synthesis n=24 linked glucose substituted | Myristoyllipoteichoic acid (n=24), linked, unsubstituted + 24 UDPglucose <-> 24 H+ + Myristoyllipoteichoic acid (n=24), linked, glucose substituted + 24 UDP | cytosol | - | U7C_RS06540 or U7C_RS17860 or U7C_RS06545 | -
Palmitoyl-lipoteichoic acid synthesis n=24 linked glucose substituted | Palmitoyllipoteichoic acid (n=24), linked, unsubstituted + 24 UDPglucose <-> 24 H+ + Palmitoyllipoteichoic acid (n=24), linked, glucose substituted + 24 UDP | cytosol | - | U7C_RS06545 or U7C_RS06540 or U7C_RS17860 | -
Anteisopentadecanoyl-lipoteichoic acid synthesis n=24 linked glucose substituted | Anteisopentadecanoyllipoteichoic acid (n=24), linked, unsubstituted + 24 UDPglucose <-> Anteisopentadecanoyllipoteichoic acid (n=24), linked, glucose substituted + 24 H+ + 24 UDP | cytosol | - | U7C_RS06540 or U7C_RS17860 or U7C_RS06545 | -
Isotetradecanoyl-lipoteichoic acid synthesis n=24 linked glucose substituted | Isotetradecanoyllipoteichoic acid (n=24), linked, unsubstituted + 24 UDPglucose <-> 24 H+ + Isotetradecanoyllipoteichoic acid (n=24), linked, glucose substituted + 24 UDP | cytosol | - | U7C_RS17860 or U7C_RS06540 or U7C_RS06545 | -
Isopentadecanoyl-lipoteichoic acid synthesis n=24 linked glucose substituted | Isopentadecanoyllipoteichoic acid (n=24), linked, unsubstituted + 24 UDPglucose <-> 24 H+ + Isopentadecanoyllipoteichoic acid (n=24), linked, glucose substituted + 24 UDP | cytosol | - | U7C_RS06545 or U7C_RS06540 or U7C_RS17860 | -
Isohexadecanoyl-lipoteichoic acid synthesis n=24 linked glucose substituted | Isohexadecanoyllipoteichoic acid (n=24), linked, unsubstituted + 24 UDPglucose <-> 24 H+ + Isohexadecanoyllipoteichoic acid (n=24), linked, glucose substituted + 24 UDP | cytosol | - | U7C_RS06545 or U7C_RS06540 or U7C_RS17860 | -
Myristoyl-lipoteichoic acid synthesis n=24 unlinked D-alanine substituted | 24 D-alanine + 24 ATP + Myristoyllipoteichoic acid (n=24), linked, unsubstituted -> 24 AMP + 24 H2O + Myristoyllipoteichoic acid (n=24), linked, D-alanine substituted + 24 Diphosphate | cytosol | - | U7C_RS08140 | -
Palmitoyl-lipoteichoic acid synthesis n=24 unlinked D-alanine substituted | 24 D-alanine + 24 ATP + Palmitoyllipoteichoic acid (n=24), linked, unsubstituted -> 24 AMP + 24 H2O + Palmitoyllipoteichoic acid (n=24), linked, D-alanine substituted + 24 Diphosphate | cytosol | - | U7C_RS08140 | -
Anteisopentadecanoyl-lipoteichoic acid synthesis n=24 unlinked D-alanine substituted | Anteisopentadecanoyllipoteichoic acid (n=24), linked, unsubstituted + 24 D-alanine + 24 ATP -> Anteisopentadecanoyllipoteichoic acid (n=24), linked, D-alanine substituted + 24 AMP + 24 H2O + 24 Diphosphate | cytosol | - | U7C_RS08140 | -
Isotetradecanoyl-lipoteichoic acid synthesis n=24 unlinked D-alanine substituted | 24 D-alanine + 24 ATP + Isotetradecanoyllipoteichoic acid (n=24), linked, unsubstituted -> 24 AMP + 24 H2O + Isotetradecanoyllipoteichoic acid (n=24), linked, D-alanine substituted + 24 Diphosphate | cytosol | - | U7C_RS08140 | -
Isopentadecanoyl-lipoteichoic acid synthesis n=24 unlinked D-alanine substituted | 24 D-alanine + 24 ATP + Isopentadecanoyllipoteichoic acid (n=24), linked, unsubstituted -> 24 AMP + 24 H2O + Isopentadecanoyllipoteichoic acid (n=24), linked, D-alanine substituted + 24 Diphosphate | cytosol | - | U7C_RS08140 | -
Isohexadecanoyl-lipoteichoic acid synthesis n=24 unlinked D-alanine substituted | 24 D-alanine + 24 ATP + Isohexadecanoyllipoteichoic acid (n=24), linked, unsubstituted -> 24 AMP + 24 H2O + Isohexadecanoyllipoteichoic acid (n=24), linked, D-alanine substituted + 24 Diphosphate | cytosol | - | U7C_RS08140 | -
myristoyl-lipoteichoic acid synthesis (n=24), linked, N-acetylglucosamine substituted | Myristoyllipoteichoic acid (n=24), linked, unsubstituted + 24 UDP-N-acetyl-alpha-D-glucosamine(2-) <-> 24 H+ + Myristoyllipoteichoic acid (n=24), linked, N-acetyl-D-glucosamine + 24 UDP | cytosol | 2.7.8.- | U7C_RS07440 | -
palmitoyl-lipoteichoic acid synthesis (n=24), linked, N-acetylglucosamine substituted | Palmitoyllipoteichoic acid (n=24), linked, unsubstituted + 24 UDP-N-acetyl-alpha-D-glucosamine(2-) <-> 24 H+ + Palmitoyllipoteichoic acid (n=24), linked, N-acetyl-D-glucosamine + 24 UDP | cytosol | 2.7.8.- | U7C_RS07440 | -
anteisopentadecanoyl-lipoteichoic acid synthesis (n=24), linked, N-acetylglucosamine substituted | Anteisopentadecanoyllipoteichoic acid (n=24), linked, unsubstituted + 24 UDP-N-acetyl-alpha-D-glucosamine(2-) <-> Anteisopentadecanoyllipoteichoic acid (n=24), linked, N-acetyl-D-glucosamine + 24 H+ + 24 UDP | cytosol | 2.7.8.- | U7C_RS07440 | -
isotetradecanoyl-lipoteichoic acid synthesis (n=24), linked, N-acetylglucosamine substituted | Isotetradecanoyllipoteichoic acid (n=24), linked, unsubstituted + 24 UDP-N-acetyl-alpha-D-glucosamine(2-) <-> 24 H+ + Isotetradecanoyllipoteichoic acid (n=24), linked, N-acetyl-D-glucosamine + 24 UDP | cytosol | 2.7.8.- | U7C_RS07440 | -
isopentadecanoyl-lipoteichoic acid synthesis (n=24), linked, N-acetylglucosamine substituted | Isopentadecanoyllipoteichoic acid (n=24), linked, unsubstituted + 24 UDP-N-acetyl-alpha-D-glucosamine(2-) <-> 24 H+ + Isopentadecanoyllipoteichoic acid (n=24), linked, N-acetyl-D-glucosamine + 24 UDP | cytosol | 2.7.8.- | U7C_RS07440 | -
isohexadecanoyl-lipoteichoic acid synthesis (n=24), linked, N-acetylglucosamine substituted | Isohexadecanoyllipoteichoic acid (n=24), linked, unsubstituted + 24 UDP-N-acetyl-alpha-D-glucosamine(2-) <-> 24 H+ + Isohexadecanoyllipoteichoic acid (n=24), linked, N-acetyl-D-glucosamine + 24 UDP | cytosol | 2.7.8.- | U7C_RS07440 | -
UDP-N-acetylenolpyruvoylglucosamine reductase | H+ + NADPH + UDP-N-acetyl-3-O-(1-carboxyvinyl)-D-glucosamine -> NADP+ + UDP-N-acetylmuramate | cytosol | 1.1.1.158 | U7C_RS07395 | -
UDP-N-acetylmuramoyl-L-alanine synthetase | L-alanine + ATP + UDP-N-acetylmuramate -> ADP + H+ + phosphate + UDP-N-acetylmuramoyl-L-alanine | cytosol | 6.3.2.8 | U7C_RS12100 | -
UDP-N-acetylmuramoyl-L-alanyl-D-glutamate synthetase | ATP + D-Glutamate + UDP-N-acetylmuramoyl-L-alanine -> ADP + H+ + phosphate + UDP-N-acetylmuramoyl-L-alanyl-D-glutamate | cytosol | 6.3.2.9 | U7C_RS09360 | -
UDP-N-acetylmuramoyl-L-alanyl-D-glutamyl-meso-2,6-diaminopimelate synthetase | meso-2,6-Diaminoheptanedioate + ATP + UDP-N-acetylmuramoyl-L-alanyl-D-glutamate -> ADP + H+ + phosphate + UDP-N-acetylmuramoyl-L-alanyl-D-gamma-glutamyl-meso-2,6-diaminopimelate | cytosol | 6.3.2.13 | - | -
UDP-N-acetylmuramoyl-L-alanyl-D-glutamyl-meso-2,6-diaminopimeloyl-D-alanyl-D-alanine synthetase | D-Alanyl-D-alanine + ATP + UDP-N-acetylmuramoyl-L-alanyl-D-gamma-glutamyl-meso-2,6-diaminopimelate -> ADP + H+ + phosphate + UDP-N-acetylmuramoyl-L-alanyl-D-glutamyl-meso-2,6-diaminopimeloyl-D-alanyl-D-alanine | cytosol | 6.3.2.15 | - | -
Undecaprenyl diphosphate synthase | Farnesyl diphosphate + 8 Isopentenyl diphosphate -> 8 Diphosphate + Undecaprenyl diphosphate | cytosol | 2.5.1.31 | U7C_RS09745 | -
URFGTT | 2-Octaprenyl-6-methoxy-1,4-benzoquinone + S-Adenosyl-L-methionine -> 2-Octaprenyl-3-methyl-6-methoxy-1,4-benzoquinone + S-Adenosyl-L-homocysteine + H+ | cytosol | 2.1.1.- | 1158479.3.1346_13.peg or 1158479.3.213_13.peg | -

Genes: U7C_RS07440, U7C_RS08130, U7C_RS08125, U7C_RS08140, U7C_RS08135, U7C_RS06905, 1158479.3.421_5_4.peg, U7C_RS09985, U7C_RS10210, U7C_RS09585, U7C_RS08540, U7C_RS09355, U7C_RS12055, U7C_RS10675, 1158479.3.2071_3.peg, 1158479.3.2398_3.peg, U7C_RS06540, U7C_RS17860, U7C_RS06545, U7C_RS12915, U7C_RS06895, U7C_RS12910, U7C_RS06900, U7C_RS04455, U7C_RS10525, U7C_RS09360, U7C_RS12100, U7C_RS07395, U7C_RS07125, U7C_RS09745, 1158479.3.1346_13.peg, 1158479.3.213_13.peg